Others in Escherichia coli P0301867 13
Subsystem of AGORA2 Escherichia coli P0301867 13, a genome-scale metabolic model of Escherichia coli P0301867 13, version 2.01. It holds 4 reactions and 4 genes.

1. Carnityl-CoA dehydratse, EC 4.2.1.149
   L-Carnitinyl-CoA <-> crotonobetainyl-CoA + H2O  (cytosol)
   Genes: ECP030186713_RS00540

2. 2,3-dihydroxybenzoate adenylate synthase, EC 2.7.7.58
   2,3-Dihydroxybenzoate + ATP + H+ -> (2,3-Dihydroxybenzoyl)adenylate + Diphosphate  (cytosol)
   Genes: ECP030186713_RS03545

3. NADPH protein-disulfide oxidoreductase
   NADP+ + Protein dithiol <-> H+ + NADPH + Protein disulfide  (cytosol)
   Genes: ECP030186713_RS23940

4. Peptide-methionine thioredoxin-disulfide S-oxidoreductase
   H2O + Peptide-L-methionine + Oxidized thioredoxin <-> Peptide-L-methionine (R)-S-oxide + Reduced thioredoxin  (cytosol)
   Genes: ECP030186713_RS10350

Genes: ECP030186713_RS00540, ECP030186713_RS03545, ECP030186713_RS23940, ECP030186713_RS10350